# Cardiolipin Biosynthesis CL(18:1(9Z)/20:2(11Z,14Z)/20:3(11Z,14Z,17Z)/14:0) (SMP0653850)

Organism: Rattus norvegicus
Category: Metabolite Pathway / Metabolic
Propagated by homology from SMP0215253

## Description
Cardiolipin (CL) is an important component of the inner mitochondrial membrane where it constitutes about 20% of the total lipid composition. It is essential for the optimal function of numerous enzymes that are involved in mitochondrial energy metabolism (Wikipedia). Cardiolipin biosynthesis occurs mainly in the mitochondria, but there also exists an alternative synthesis route for CDP-diacylglycerol that takes place in the endoplasmic reticulum. This second route may supplement this pathway. All membrane-localized enzymes are coloured dark green in the image. First, dihydroxyacetone phosphate (or glycerone phosphate) from glycolysis is used by the cytosolic enzyme glycerol-3-phosphate dehydrogenase [NAD(+)] to synthesize sn-glycerol 3-phosphate. Second, the mitochondrial outer membrane enzyme glycerol-3-phosphate acyltransferase esterifies an acyl-group to the sn-1 position of sn-glycerol 3-phosphate to form 1-acyl-sn-glycerol 3-phosphate (lysophosphatidic acid or LPA). Third, the enzyme 1-acyl-sn-glycerol-3-phosphate acyltransferase converts LPA into phosphatidic acid (PA or 1,2-diacyl-sn-glycerol 3-phosphate) by esterifying an acyl-group to the sn-2 position of the glycerol backbone. PA is then transferred to the inner mitochondrial membrane to continue cardiolipin synthesis. Fourth, magnesium-dependent phosphatidate cytidylyltransferase catalyzes the conversion of PA into CDP-diacylglycerol. Fifth, CDP-diacylglycerol--glycerol-3-phosphate 3-phosphatidyltransferase synthesizes phosphatidylglycerophosphate (PGP). Sixth, phosphatidylglycerophosphatase and protein-tyrosine phosphatase dephosphorylates PGP to form phosphatidylglycerol (PG). Last, cardiolipin synthase catalyzes the synthesis of cardiolipin by transferring a phosphatidyl group from a second CDP-diacylglycerol to PG. It requires a divalent metal cation cofactor.

## References
PMID 15057822, PMID 22673903, PMID 15489334, PMID 15632090